Path2Models BMID000000142091: Amino sugar and nucleotide sugar metabolism
Organism: Natronobacterium gregoryi (strain ATCC 43098 / CCM 3738 / NCIMB 2189 / SP2)
15 reactions and 12 genes.
The model assigns no subsystems; reactions are grouped by the KEGG pathway of their KEGG reaction, so a group may be only a fragment of its pathway. Arrows are two-way because the pipeline did not curate directions.

reaction | equation | compartment | EC | gene rule | PMID
MNXR24865_i: UDP-glucose:NAD+ 6-oxidoreductase | H2O + UDP-D-glucose(2-) + 2 NAD(+) ⇌ 3 H(+) + 2 NADH(2-) + UDP-alpha-D-glucuronate(3-) | intracellular | 1.1.1.22 | aglM | -
MNXR55975_i: UDP-N-acetyl-D-mannosamine:NAD+ 1-oxidoreductase | H2O + 2 NAD(+) + UDP-N-acetyl-alpha-D-mannosamine ⇌ 3 H(+) + 2 NADH(2-) + UDP-N-acetyl-alpha-D-mannosaminouronate | intracellular | 1.1.1.336 | NATGR_RS14445 | -
MNXR4351_i: D-mannose 6-phosphate 1,6-phosphomutase | alpha-D-mannose 1-phosphate(2-) ⇌ D-mannopyranose 6-phosphate(2-) | intracellular | 5.4.2.8 | glmM | -
MNXR55998_i: UDP-glucose 4-epimerase | UDP-D-glucose(2-) ⇌ UDP-alpha-D-galactose | intracellular | 5.1.3.2 | NATGR_RS06275 or NATGR_RS14530 | -
MNXR5200_i: UTP:N-acetyl-alpha-D-glucosamine-1-phosphate uridylyltransferase | H(+) + diphosphate(3-) + UDP-N-acetyl-alpha-D-glucosamine(2-) ⇌ H(+) + UTP (3-) + N-acetyl-alpha-D-glucosamine 1-phosphate(2-) | intracellular | 2.7.7.23 | glmU | -
MNXR2417_i: Acetyl-CoA:D-glucosamine-1-phosphate N-acetyltransferase | H(+) + CoA + N-acetyl-alpha-D-glucosamine 1-phosphate(2-) ⇌ acetyl-CoA(4-) + alpha-D-glucosamine 1-phosphate(1-) | intracellular | 2.3.1.157 | glmU | -
MNXR4183_i: D-Glucosamine 1-phosphate 1,6-phosphomutase | alpha-D-glucosamine 1-phosphate(1-) ⇌ 2-ammonio-2-deoxy-D-glucopyranose 6-phosphate(1-) | intracellular | 5.4.2.10, 5.4.2.2 | glmM | -
MNXR37162_i: L-glutamine:D-fructose-6-phosphate isomerase (deaminating) | L-glutamine zwitterion + beta-D-fructofuranose 6-phosphate(2-) ⇌ 2-ammonio-2-deoxy-D-glucopyranose 6-phosphate(1-) + L-glutamate | intracellular | 2.6.1.16 | glmS or NATGR_RS10180 | -
MNXR37125_i: D-glucosamine-6-phosphate aminohydrolase (ketol isomerizing) | H2O + 2-ammonio-2-deoxy-D-glucopyranose 6-phosphate(1-) ⇌ NH4(+) + beta-D-fructofuranose 6-phosphate(2-) | intracellular | 3.5.99.6 | NATGR_RS10180 or glmS | -
MNXR35757_i: alpha-D-Glucose 6-phosphate ketol-isomerase | beta-D-fructofuranose 6-phosphate(2-) ⇌ alpha-D-glucose 6-phosphate(2-) | intracellular | 5.3.1.9 | NATGR_RS04910 | -
MNXR34277_i: alpha-D-Glucose 1-phosphate 1,6-phosphomutase | alpha-D-glucose 6-phosphate(2-) ⇌ alpha-D-glucose 1-phosphate(2-) | intracellular | 5.4.2.10, 5.4.2.2, 5.4.2.5, 5.4.2.6, 5.4.2.8 | glmM | -
MNXR14890_i: ATP:alpha-D-glucose 6-phosphotransferase | H(+) + alpha-D-glucose 6-phosphate(2-) + ADP ⇌ ATP + alpha-D-glucose | intracellular | 2.7.1.1, 2.7.1.2 | NATGR_RS02200 or NATGR_RS14090 | -
MNXR14977_i: Polyphosphate:D-glucose 6-phosphotransferase | an oligophosphate + alpha-D-glucose ⇌ an oligophosphate + alpha-D-glucose 6-phosphate(2-) | intracellular | 2.7.1.63 | NATGR_RS02200 or NATGR_RS14090 | -
MNXR55977_i: UDP-N-acetyl-D-glucosamine 2-epimerase | H2O + UDP-N-acetyl-alpha-D-glucosamine(2-) ⇌ H(+) + UDP + N-acetyl-alpha-D-mannosamine | intracellular | 3.2.1.-, 3.2.1.183, 5.1.3.14 | wecB | -
MNXR55976_i: UDP-N-acetyl-D-glucosamine 2-epimerase | UDP-N-acetyl-alpha-D-glucosamine(2-) ⇌ UDP-N-acetyl-alpha-D-mannosamine | intracellular | 5.1.3.14 | wecB | -